Pyruvate metabolism in Gemella sanguinis ATCC700632
Subsystem of AGORA 1.03 Gemella sanguinis ATCC700632, a genome-scale metabolic model of Gemella sanguinis ATCC700632. It holds 16 reactions and 16 genes.

1. acetate kinase, EC 2.7.2.1, 2.7.2.15
   acetate + ATP ⇌ Acetyl phosphate + ADP  (cytosol)
   Genes: g.241224.CDS.995

2. phosphotransacetylase, EC 2.3.1.8
   Acetyl-CoA + phosphate ⇌ Acetyl phosphate + CoA  (cytosol)
   Genes: g.241224.CDS.986

3. alcohol dehydrogenase (glycerol), EC 1.1.1.21, 1.1.1.72
   D-Glyceraldehyde + H+ + NADH ⇌ Glycerol + NAD+  (cytosol)
   Genes: g.241224.CDS.1096 or g.241224.CDS.257

4. Lactaldehyde Dehydrogenase, EC 1.2.1.22
   H2O + (S)-lactaldehyde + NAD+ → 2 H+ + (S)-lactate + NADH  (cytosol)
   Genes: g.241224.CDS.691 or g.241224.CDS.1378

5. S lactate acetaldehyde lyase formate forming, irreversible
   (S)-lactate → acetaldehyde + Formate  (cytosol)
   Genes: g.241224.CDS.629

6. acetaldehyde dehydrogenase (acetylating), EC 1.2.1.10
   acetaldehyde + CoA + NAD+ ⇌ Acetyl-CoA + H+ + NADH  (cytosol)
   Genes: g.241224.CDS.257

7. L-Lactate dehydrogenase, irreversible
   2 Ferricytochrome c + (S)-lactate → 2 Ferrocytochrome C + 2 H+ + pyruvate  (cytosol)
   Genes: g.241224.CDS.1226

8. D-Lactate Dehydrogenase, EC 1.1.1.28
   (R)-lactate + NAD+ ⇌ H+ + NADH + pyruvate  (cytosol)
   Genes: (g.241224.CDS.620 or g.241224.CDS.786 or g.241224.CDS.1013) or (g.241224.CDS.620 or g.241224.CDS.786 or g.241224.CDS.1013)

9. pyruvate formate lyase, EC 2.3.1.54
   CoA + pyruvate → Acetyl-CoA + Formate  (cytosol)
   Genes: g.241224.CDS.45 or g.241224.CDS.159

10. L-Lactate dehydrogenase (ubiquinone), EC 1.1.2.3
   (S)-lactate + Ubiquinone-8 → pyruvate + Ubiquinol-8  (cytosol)
   Genes: g.241224.CDS.1226

11. L-Lactate dehydrogenase (menaquinone), EC 1.1.2.3
   (S)-lactate + Menaquinone 8 → Menaquinol 8 + pyruvate  (cytosol)
   Genes: g.241224.CDS.1226

12. phosphoenolpyruvate carboxylase, reversible
   H+ + Oxaloacetate + phosphate ⇌ CO2 + H2O + Phosphoenolpyruvate  (cytosol)
   Genes: g.241224.CDS.12

13. D-Lactate dehydrogenase irreversible
   2 Ferricytochrome c + (R)-lactate → 2 Ferrocytochrome C + 2 H+ + pyruvate  (cytosol)
   Genes: g.241224.CDS.786 or g.241224.CDS.1013 or g.241224.CDS.620

14. Hydroxyacylglutathione Hydrolase, EC 3.1.2.6
   H2O + (R)-S-lactoylglutathionate(1-) → Reduced glutathione + H+ + (R)-lactate  (cytosol)
   Genes: g.241224.CDS.1438

15. Lactoylglutathione Lyase, EC 4.4.1.5
   Reduced glutathione + methylglyoxal → (R)-S-lactoylglutathionate(1-)  (cytosol)
   Genes: g.241224.CDS.682

16. D-lactate dehydrogenase
   (R)-lactate + Ubiquinone-8 → pyruvate + Ubiquinol-8  (cytosol)
   Genes: g.241224.CDS.620 or g.241224.CDS.786 or g.241224.CDS.1013

Genes: g.241224.CDS.257, g.241224.CDS.995, g.241224.CDS.1096, g.241224.CDS.786, g.241224.CDS.1013, g.241224.CDS.620, g.241224.CDS.1438, g.241224.CDS.629, g.241224.CDS.691, g.241224.CDS.1378, g.241224.CDS.682, g.241224.CDS.1226, g.241224.CDS.45, g.241224.CDS.159, g.241224.CDS.12, g.241224.CDS.986